AGORA2 Staphylococcus aureus M0934: Pentose phosphate pathway
Organism: Staphylococcus aureus M0934
20 reactions and 19 genes.

1. Deoxyribokinase, EC 2.7.1.15
   ATP + 2-deoxy-D-ribose → 2-deoxy-D-ribose 5-phosphate(2-) + ADP + H+  (cytosol)
   Genes: U3O_RS10645
   Rhea 30874; KEGG R02750; MetaNetX MNXR97781

2. 2-Deoxy-D-ribose-5-phosphate acetaldehyde-lyase, EC 4.1.2.4
   2-deoxy-D-ribose 5-phosphate(2-) ⇌ Acetaldehyde + Glyceraldehyde 3-phosphate  (cytosol)
   Genes: U3O_RS10005 or U3O_RS06570
   MetaNetX MNXR50871

3. Transaldolase, EC 2.2.1.2
   Glyceraldehyde 3-phosphate + Sedoheptulose 7-phosphate ⇌ D-Erythrose 4-phosphate + D-Fructose 6-phosphate  (cytosol)
   Genes: 1158701.3.116_41.peg
   KEGG R01827; MetaNetX MNXR104715

4. Sedoheptulose 1,7-bisphosphate D-glyceraldehyde-3-phosphate-lyase, EC 4.1.2.13
   Sedoheptulose 1,7-bisphosphate ⇌ Dihydroxyacetone phosphate + D-Erythrose 4-phosphate  (cytosol)
   Genes: U3O_RS06510 or U3O_RS08865
   MetaNetX MNXR2186

5. Transketolase, EC 2.2.1.1
   D-Erythrose 4-phosphate + D-xylulose 5-phosphate(2-) ⇌ D-Fructose 6-phosphate + Glyceraldehyde 3-phosphate  (cytosol)
   Genes: 1158701.3.2343_42.peg
   KEGG R01830; MetaNetX MNXR104869

6. Transketolase, EC 2.2.1.1
   alpha-D-Ribose 5-phosphate + D-xylulose 5-phosphate(2-) ⇌ Glyceraldehyde 3-phosphate + Sedoheptulose 7-phosphate  (cytosol)
   Genes: 1158701.3.2343_42.peg
   MetaNetX MNXR104868

7. ATPSedoheptulose 7-phosphate 1-phosphotransferase, EC 2.7.1.11
   ATP + Sedoheptulose 7-phosphate → ADP + H+ + Sedoheptulose 1,7-bisphosphate  (cytosol)
   Genes: U3O_RS04300
   MetaNetX MNXR4174

8. 2-Deoxy-D-Ribose 1-Phosphate 1, 5-Phosphomutase Ec:5.4.2.7
   2-Deoxy-D-ribose 1-phosphate ⇌ 2-deoxy-D-ribose 5-phosphate(2-)  (cytosol)
   Genes: U3O_RS10010
   MetaNetX MNXR4396

9. glucose 6-phosphate dehydrogenase
   D-Glucose 6-phosphate + NADP+ → 6-phospho-D-glucono-1,5-lactone + H+ + NADPH  (cytosol)
   Genes: U3O_RS17020

10. 6-Phosphogluconolactonase, EC 3.1.1.31
   6-phospho-D-glucono-1,5-lactone + H2O → 6-Phospho-D-gluconate + H+  (cytosol)
   Genes: 1158701.3.257_32.peg
   Rhea 12559; KEGG R02035; MetaNetX MNXR102539

11. Phosphogluconate Dehydrogenase, EC 1.1.1.351, 1.1.1.44
   6-Phospho-D-gluconate + NADP+ → CO2 + NADPH + D-ribulose 5-phosphate(2-)  (cytosol)
   Genes: 1158701.3.2567_18.peg
   Rhea 10119; KEGG R01528; MetaNetX MNXR100389

12. Ribulose 5-Phosphate 3-Epimerase, EC 5.1.3.1
   D-ribulose 5-phosphate(2-) ⇌ D-xylulose 5-phosphate(2-)  (cytosol)
   Genes: U3O_RS15070
   KEGG R01529; MetaNetX MNXR104083

13. Ribose-5-Phosphate Isomerase, EC 5.3.1.6
   alpha-D-Ribose 5-phosphate ⇌ D-ribulose 5-phosphate(2-)  (cytosol)
   Genes: U3O_RS07545
   MetaNetX MNXR104084

14. gluconokinase, EC 2.7.1.12
   ATP + D-gluconate → 6-Phospho-D-gluconate + ADP + H+  (cytosol)
   Genes: U3O_RS08365
   Rhea 19436; KEGG R01737; MetaNetX MNXR100390

15. Phosphopentomutase, EC 5.4.2.-, 5.4.2.2, 5.4.2.7
   alpha-D-Ribose 1-phosphate ⇌ alpha-D-Ribose 5-phosphate  (cytosol)
   Genes: U3O_RS10010
   MetaNetX MNXR103115

16. Phosphoribosylpyrophosphate Synthetase, EC 2.7.6.1
   ATP + alpha-D-Ribose 5-phosphate ⇌ AMP + H+ + 5-Phospho-alpha-D-ribose 1-diphosphate  (cytosol)
   Genes: U3O_RS11650
   MetaNetX MNXR103215

17. Ribokinase, EC 2.7.1.15
   ATP + D-ribose → ADP + H+ + alpha-D-Ribose 5-phosphate  (cytosol)
   Genes: U3O_RS10645
   MetaNetX MNXR103431

18. D-Ribulokinase, EC 2.7.1.47
   ATP + D-ribulose → ADP + H+ + D-ribulose 5-phosphate(2-)  (cytosol)
   Genes: U3O_RS11990

19. L-ribulokinase (L-ribulose), EC 2.7.1.16
   ATP + L-Ribulose → ADP + H+ + L-Ribulose 5-phosphate  (cytosol)
   Genes: U3O_RS11990
   MetaNetX MNXR5448

20. Xylitol Dehydrogenase (D-Xyulose-Forming), EC 1.1.1.9
   NAD+ + xylitol ⇌ H+ + NADH + D-xylulose  (cytosol)
   Genes: U3O_RS10585 or U3O_RS10565
   MetaNetX MNXR84426

Genes: U3O_RS10645, U3O_RS10005, U3O_RS06570, U3O_RS06510, U3O_RS08865, U3O_RS17020, 1158701.3.2567_18.peg, U3O_RS08365, U3O_RS04300, 1158701.3.257_32.peg, U3O_RS10010, U3O_RS11650, U3O_RS11990, U3O_RS15070, U3O_RS07545, 1158701.3.116_41.peg, 1158701.3.2343_42.peg, U3O_RS10585, U3O_RS10565